One subsystem of AGORA2 Escherichia coli KTE188, a genome-scale metabolic model of Escherichia coli KTE188, version 2.01: 45 reactions and 72 genes.

- 1-Pyrroline-4-hydroxy-2-carboxylate + H2O + H+ <=> 2,5-Dioxopentanoate + Ammonium in the cytosol. 1-Pyrroline-4-hydroxy-2-carboxylate aminohydrolase (decyclizing) (EC 3.5.4.22), encoded by A13M_RS20140.
- 5-Deoxyadenosine + H2O => 5-deoxyribose + Adenine in the cytosol. 5-deoxyadenosine nuclosidase, no gene assigned.
- trans-Aconitate + S-Adenosyl-L-methionine => E-3-carboxy-2-pentenedioate 6-methyl ester + S-Adenosyl-L-homocysteine in the cytosol. Trans-aconitate methyltransferase (EC 2.1.1.144), encoded by WP_001286540.1 or A13M_RS14175.
- S-Adenosyl-L-methionine + [Myeline basic protein] L-arginine <=> S-Adenosyl-L-homocysteine + H+ + [Myeline basic protein] N(omega)-methyl-L-arginine in the cytosol. S-Adenosyl-L-methionine:[myelin-basic-protein]-arginine N-omega methyltransferase, encoded by WP_000096035.1.
- N(2)-acetyl-L-ornithine + 2-Oxoglutarate <=> 2-acetamido-5-oxopentanoate + L-glutamate in the cytosol. acetylornithine transaminase (EC 2.6.1.11), encoded by 1181734.3.4826_7.peg.
- ATP + L-glutamate => ADP + L-Glutamate 5-phosphate in the cytosol. glutamate 5-kinase (EC 2.7.2.11), encoded by 1181734.3.628.peg.
- L-Glutamate 5-phosphate + H+ + NADPH <=> L-Glutamate 5-semialdehyde + NADP+ + phosphate in the cytosol. Glutamate-5-semialdehyde dehydrogenase, reversible (EC 1.2.1.41), encoded by 1181734.3.629.peg.
- N(2)-acetyl-L-ornithine + L-glutamate <=> N-acetyl-L-glutamate(2-) + Ornithine in the cytosol. ornithine transacetylase (EC 2.3.1.35), encoded by 1181734.3.4825_17.peg.
- N-acetyl-L-glutamate(2-) + ATP => N-acetyl-L-gamma-glutamyl phosphate(3-) + ADP in the cytosol. acetylglutamate kinase (EC 2.7.2.8), encoded by (A13M_RS01145 or WP_001339391.1) or (A13M_RS01145 or WP_001339391.1).
- 4-Aminobutanoate + L-arginine <=> 4-Guanidinobutanoate + Ornithine in the cytosol. L-Arginine:glycine amidinotransferase, encoded by A13M_RS09655 or A13M_RS01205 or A13M_RS22475 or A13M_RS18410.
- 4-Guanidinobutanoate + H2O <=> 4-Aminobutanoate + Urea in the cytosol. 4-Guanidinobutanoate amidinohydrolase, encoded by A13M_RS20420 or WP_001533949.1.
- S-Adenosyl-L-methionine + H+ => S-Adenosylmethioninamine + CO2 in the cytosol. Adenosylmethionine Decarboxylase (EC 4.1.1.50), encoded by A13M_RS21905.
- Allophanate + H2O + 3 H+ => 2 CO2 + 2 Ammonium in the cytosol. allophanate hydrolase (EC 3.5.1.54), encoded by A13M_RS18930 and A13M_RS18925.
- 4-Guanidinobutanamide + H2O => 4-Guanidinobutanoate + Ammonium in the cytosol. amidase (EC 3.5.1.4), encoded by A13M_RS20905.
- H2O + 2-Phenylacetamide => Ammonium + phenylacetate in the cytosol. amidase (EC 3.5.1.4), encoded by A13M_RS20905.
- Acetamide + H2O => Acetate + Ammonium in the cytosol. amidase (EC 3.5.1.4), encoded by A13M_RS20905.
- Acrylamide + H2O => acrylate + Ammonium in the cytosol. amidase (EC 3.5.1.4), encoded by A13M_RS20905.
- L-arginine + H2O => L-citrulline + Ammonium in the cytosol. Arginine deiminase (EC 3.5.3.6), encoded by (WP_001346533.1 or A13M_RS23115) or (A13M_RS23115 or WP_001346533.1).
- L-arginine + H+ => agmatinium(2+) + CO2 in the cytosol. arginine decarboxylase (EC 4.1.1.19), encoded by A13M_RS00200 or A13M_RS07540 or (WP_000978663.1 or WP_001295380.1).
- agmatinium(2+) + H2O => Putrescine + Urea in the cytosol. agmatinase (EC 3.5.3.11), encoded by A13M_RS07550 or WP_000105562.1.
- Putrescine + Spermidine <=> trimethylenediaminium + Homospermidine in the cytosol. Spermidine:putrescine 4-aminobutyltransferase, encoded by WP_000197205.1 or A13M_RS01265.
- 2 Putrescine <=> Homospermidine + Ammonium in the cytosol. Putrescine:putrescine 4-aminobutyltransferase (ammonia-forming), encoded by WP_000197205.1 or A13M_RS01265.
- 2-Oxoglutarate + Putrescine => 4-Aminobutanal + L-glutamate in the cytosol. Putrescine Transaminase (EC 2.6.1.29), encoded by A13M_RS06215 or WP_032140966.1.
- L-arginine <=> D-arginine in the cytosol. Arginine racemase, encoded by A13M_RS01705 or A13M_RS10145.
- L-arginine + Succinyl-CoA => CoA + H+ + N2-Succinyl-L-arginine in the cytosol. Arginine succinyltransferase (EC 2.3.1.109), encoded by A13M_RS15120 or WP_000989441.1.
- 2 H2O + 2 H+ + N2-Succinyl-L-arginine => CO2 + 2 Ammonium + N2-Succinyl-L-ornithine in the cytosol. Succinylarginine dihydrolase (EC 2.6.1.69), encoded by (A13M_RS15110 or WP_000994986.1) or (WP_001346533.1 or A13M_RS23115).
- 2-Oxoglutarate + N2-Succinyl-L-ornithine => L-glutamate + N2-Succinyl-L-glutamate 5-semialdehyde in the cytosol. Succinylornithine transaminase (EC 2.6.1.81), encoded by A13M_RS15125.
- H2O + NAD+ + N2-Succinyl-L-glutamate 5-semialdehyde => 2 H+ + NADH + N2-Succinyl-L-glutamate in the cytosol. Succinylglutamic semialdehyde dehydrogenase (EC 1.2.1.71), encoded by A13M_RS15115.
- H2O + N2-Succinyl-L-glutamate => L-glutamate + Succinate in the cytosol. Succinylglutamate desuccinylase (EC 3.5.1.96), encoded by (WP_000368521.1 or A13M_RS15105) or (A13M_RS15105 or WP_000368521.1).
- ATP + CO2 + Ammonium <=> ADP + Carbamoyl phosphate + 2 H+ in the cytosol. Carbamate kinase (EC 2.7.2.2), encoded by A13M_RS19640 or A13M_RS20475 or WP_000661611.1 or A13M_RS23120 or WP_000037984.1 or A13M_RS01835 or WP_000428627.1 or WP_000240546.1 or WP_000855367.1.
- N(2)-acetyl-L-ornithine + Carbamoyl phosphate => N-Acetyl-L-citrulline + phosphate in the cytosol. N-acetylornithine carbamoyltransferase (EC 2.1.3.9), encoded by WP_001088087.1 or A13M_RS09650 or WP_000098601.1 or WP_000087285.1 or A13M_RS07560 or A13M_RS01860.
- creatinine + H2O + H+ <=> N-Methylhydantoin + Ammonium in the cytosol. Creatinine iminohydrolase, encoded by WP_001176294.1 or A13M_RS13275.
- 2-Oxoglutarate + erythro-4-hydroxy-L-glutamate(1-) => 4-hydroxy-2-oxoglutarate(2-) + L-glutamate in the cytosol. L-Erythro-4-Hydroxyglutamate:2-Oxoglutarate Aminotransferase (EC 2.6.1.1), encoded by A13M_RS17920 or WP_000462701.1.
- 4-hydroxy-2-oxoglutarate(2-) <=> glyoxylate + Pyruvate in the cytosol. 2-dehydro-3-deoxy-phosphogluconate aldolase (EC 4.1.2.14), encoded by (A13M_RS15610 and A13M_RS15610) or A13M_RS15610.
- gamma-glutamyl-gamma-butyraldehyde + H2O + NADP+ <=> gamma-glutamyl-gamma aminobutyric acid + 2 H+ + NADPH in the cytosol. gamma-glutamyl-gamma aminobutyric acid dehydrogenase (EC 1.2.1.-), encoded by WP_001289179.1 or WP_000799949.1 or A13M_RS04475.
- gamma-glutamyl-gamma-butyraldehyde + H2O + NAD+ <=> gamma-glutamyl-gamma aminobutyric acid + 2 H+ + NADH in the cytosol. Gamma-glutamyl-gamma aminobutyric acid dehydrogenase, NAD (EC 1.2.1.-), encoded by WP_001289179.1 or WP_000799949.1 or A13M_RS04475.
- 5-Methylthioadenosine + H2O => 5-Methylthio-D-ribose + Adenine in the cytosol. methylthioadenosine nucleosidase (EC 3.2.2.16), encoded by A13M_RS21705 and A13M_RS21705.
- NADP+ + L-proline <=> 1-Pyrroline-5-carboxylate + 2 H+ + NADPH in the cytosol. L-ProlineNADP+ 5-oxidoreductase (EC 1.5.1.2), encoded by A13M_RS20270 or WP_001304841.1.
- NAD+ + L-proline => 1-Pyrroline-5-carboxylate + 2 H+ + NADH in the cytosol. L-ProlineNAD+ 5-Oxidoreductase (EC 1.5.1.2, 1.5.99.8), encoded by A13M_RS20270 or WP_001304841.1.
- FAD + L-proline => 1-Pyrroline-5-carboxylate + FADH2 + H+ in the cytosol. Proline Dehydrogenase (EC 1.5.-.-, 1.5.99.8), encoded by A13M_RS17570.
- trans-4-hydroxy-L-proline + FAD <=> L-1-Pyrroline-3-hydroxy-5-carboxylate + FADH2 + H+ in the cytosol. Proline dehydrogenase (trans-4-Hydroxy-L-proline) (EC 1.5.99.8), encoded by A13M_RS17570.
- Glutathionylspermidine + H2O => Reduced glutathione + Spermidine in the cytosol. Glutathionylspermidine amidase (EC 3.5.1.78), encoded by A13M_RS06940.
- ATP + Reduced glutathione + Spermidine => ADP + Glutathionylspermidine + H+ + phosphate in the cytosol. Glutathionylspermidine synthetase (EC 6.3.1.8), encoded by A13M_RS06940.
- Acetyl-CoA + Spermidine => N(1)-acetylspermidinium(2+) + CoA + H+ in the cytosol. Spermidine acetyltransferase (EC 2.3.1.57), encoded by WP_001138584.1 or A13M_RS14335.
- Acetyl-CoA + Spermidine => CoA + H+ + N(8)-acetylspermidinium(2+) in the cytosol. Spermidine acetyltransferase (N8) (EC 2.3.1.57, 2.6.1.29), encoded by WP_001138584.1 or A13M_RS14335.

Subsystem: Arginine and proline metabolism